One subsystem of SRR9220600.asm1 (Gibbons-Lab/2021_microbiome_course_data), a genome-scale metabolic model of an organism or community that the file does not name: 402 reactions and 327 genes (part 2 of 3).
The model file names no subsystems; reactions are grouped by the subsystem or pathway that their identifiers have in BiGG, VMH, KEGG or MetaCyc, so a group may be only a fragment of its pathway.

148. D-Glucosamine 6-phosphate transport via phosphate antiport (periplasm)
   D-Glucosamine 6-phosphate [periplasm] + 2 Phosphate [cytosol] => D-Glucosamine 6-phosphate [cytosol] + 2 Phosphate [periplasm]
   Genes: k141_36_59
   MetaNetX MNXR100032

149. D-gluconate transport via proton symport, reversible (periplasm)
   D-Gluconate [periplasm] + H+ [periplasm] => D-Gluconate [cytosol] + H+ [cytosol]
   Genes: k141_112_13 or k141_24_107 or k141_24_85
   Rhea 28831, 28832; MetaNetX MNXR100209

150. D-glucarate transport via proton symport, reversible (periplasm)
   D-Glucarate [periplasm] + H+ [periplasm] => D-Glucarate [cytosol] + H+ [cytosol]
   Genes: k141_35_19 or k141_36_84 or k141_65_134
   MetaNetX MNXR100221

151. D-glucuronate transport via proton symport, reversible (periplasm)
   D-Glucuronate [periplasm] + H+ [periplasm] => D-Glucuronate [cytosol] + H+ [cytosol]
   Genes: k141_16_62 or k141_41_43 or k141_65_101
   Rhea 28955, 28956; MetaNetX MNXR100234

152. D-glucose transport via ABC system (periplasm), EC 3.6.3.17
   ATP [cytosol] + D-Glucose [periplasm] + H2O [cytosol] => ADP [cytosol] + D-Glucose [cytosol] + H+ [cytosol] + Phosphate [cytosol]
   Genes: (k141_24_71 and k141_24_72) or (k141_68_369 and k141_68_370 and k141_68_371)
   MetaNetX MNXR100236

153. D-glucose transport in via proton symport (periplasm)
   D-Glucose [periplasm] + H+ [periplasm] => D-Glucose [cytosol] + H+ [cytosol]
   Genes: k141_20_24 or k141_35_183
   MetaNetX MNXR100238

154. L-glutamine transport via ABC system (periplasm), EC 3.6.3.21
   ATP [cytosol] + L-Glutamine [periplasm] + H2O [cytosol] => ADP [cytosol] + L-Glutamine [cytosol] + H+ [cytosol] + Phosphate [cytosol]
   Genes: (k141_115_179 and k141_68_121) or (k141_102_12 and k141_102_13 and k141_102_14)
   Rhea 29895, 29896; MetaNetX MNXR100258

155. L-glutamate transport via ABC system (periplasm), EC 3.6.3.21
   ATP [cytosol] + L-Glutamate [periplasm] + H2O [cytosol] => ADP [cytosol] + L-Glutamate [cytosol] + H+ [cytosol] + Phosphate [cytosol]
   Genes: (k141_115_176 and k141_115_177 and k141_115_178 and k141_115_179) or (k141_131_86 and k141_131_87 and k141_131_88 and k141_131_89)
   Rhea 29035, 29036; MetaNetX MNXR100299

156. 4-aminobutyrate/glutamate antiport (periplasm)
   4-Aminobutanoate [cytosol] + L-Glutamate [periplasm] <=> 4-Aminobutanoate [periplasm] + L-Glutamate [cytosol]
   Genes: k141_12_2
   Rhea 28919, 28920; MetaNetX MNXR100276

157. 4-aminobutyrate transport in via proton symport (periplasm)
   4-Aminobutanoate [periplasm] + H+ [periplasm] => 4-Aminobutanoate [cytosol] + H+ [cytosol]
   Genes: k141_4_104
   Rhea 28915, 28916; MetaNetX MNXR94994

158. L-glutamate transport via proton symport, reversible (periplasm)
   L-Glutamate [periplasm] + H+ [periplasm] => L-Glutamate [cytosol] + H+ [cytosol]
   Genes: k141_20_74 or k141_41_43
   MetaNetX MNXR100300

159. Na+/glutamate symport (periplasm)
   L-Glutamate [periplasm] + Sodium [periplasm] => L-Glutamate [cytosol] + Sodium [cytosol]
   Genes: k141_36_46 or k141_41_43
   Rhea 29031, 29032; MetaNetX MNXR100285

160. Glyceraldehyde facilitated diffusion (periplasm)
   D-Glyceraldehyde [periplasm] <=> D-Glyceraldehyde [cytosol]
   Genes: k141_16_80
   MetaNetX MNXR100311

161. Sn-Glycerol 2-phosphate transport via ABC system (periplasm)
   ATP [cytosol] + Glycerol 2-phosphate [periplasm] + H2O [cytosol] => ADP [cytosol] + Glycerol 2-phosphate [cytosol] + H+ [cytosol] + Phosphate [cytosol]
   Genes: k141_24_69 and k141_24_70 and k141_24_71 and k141_24_72
   Rhea 34759, 34760; MetaNetX MNXR100318

162. Sn-Glycerol 3-phosphate transport via ABC system (periplasm), EC 3.6.3.20
   ATP [cytosol] + Glycerol 3-phosphate [periplasm] + H2O [cytosol] => ADP [cytosol] + Glycerol 3-phosphate [cytosol] + H+ [cytosol] + Phosphate [cytosol]
   Genes: k141_24_69 and k141_24_70 and k141_24_71 and k141_24_72
   Rhea 21668, 21669; MetaNetX MNXR100320

163. Glycerol-3-phosphate : phosphate antiporter (periplasm)
   Glycerol 3-phosphate [periplasm] + Phosphate [cytosol] => Glycerol 3-phosphate [cytosol] + Phosphate [periplasm]
   Genes: k141_68_453
   Rhea 29015, 29016; MetaNetX MNXR100321

164. D-glycerate transport via proton symport, reversible (periplasm)
   (R)-Glycerate [periplasm] + H+ [periplasm] => (R)-Glycerate [cytosol] + H+ [cytosol]
   Genes: k141_35_19 or k141_65_134
   MetaNetX MNXR100322

165. Glycolate transport via proton symport, reversible (periplasm)
   Glycolate [periplasm] + H+ [periplasm] => Glycolate [cytosol] + H+ [cytosol]
   Genes: k141_111_3 or k141_30_23
   Rhea 29411, 29412; MetaNetX MNXR100334

166. Glycolate transport via sodium symport (periplasm)
   Glycolate [periplasm] + Sodium [periplasm] => Glycolate [cytosol] + Sodium [cytosol]
   Genes: k141_20_64
   MetaNetX MNXR100335

167. Glycerol transport via channel (periplasm)
   Glycerol [cytosol] <=> Glycerol [periplasm]
   Genes: k141_16_80 (can also be spontaneous)
   Rhea 29675, 29676; MetaNetX MNXR100343

168. Guanine transport in via proton symport (periplasm)
   Guanine [periplasm] + H+ [periplasm] => Guanine [cytosol] + H+ [cytosol]
   Genes: k141_35_125 or k141_36_106 or k141_36_47 or k141_36_57
   MetaNetX MNXR100466

169. Guanine transport via diffusion (periplasm)
   Guanine [periplasm] <=> Guanine [cytosol]
   Genes: k141_20_61 or k141_35_122 or k141_36_47
   MetaNetX MNXR100465

170. H2O transport via diffusion (periplasm)
   H2O [periplasm] <=> H2O [cytosol]
   Genes: k141_88_148 (can also be spontaneous)
   Rhea 29667, 29668; MetaNetX MNXR98641

171. H2s transport (periplasm)
   Hydrogen sulfide [cytosol] => Hydrogen sulfide [periplasm]
   Genes: none (spontaneous)
   MetaNetX MNXR100494

172. Hydrogen transport diffusion (periplasm)
   Hydrogen [periplasm] <=> Hydrogen [cytosol]
   Genes: (k141_68_490 and k141_88_52) (can also be spontaneous)
   MetaNetX MNXR100495

173. S 3 Hydroxyacetylthio acid transport diffusion C40   periplasm
   3 Hydroxy 4 acetylthiobutanoic acid [periplasm] <=> 3 Hydroxy 4 acetylthiobutanoic acid [cytosol]

174. 3-hydroxycinnamic acid transport via proton symport, reversible (periplasm)
   3-hydroxycinnamic acid [periplasm] + H+ [periplasm] => 3-hydroxycinnamic acid [cytosol] + H+ [cytosol]
   Genes: k141_90_93
   MetaNetX MNXR100570

175. L-histidine transport via ABC system (periplasm), EC 3.6.3.21
   ATP [cytosol] + H2O [cytosol] + L-Histidine [periplasm] => ADP [cytosol] + H+ [cytosol] + L-Histidine [cytosol] + Phosphate [cytosol]
   Genes: (k141_115_176 and k141_115_177 and k141_115_178 and k141_115_179) or (k141_24_66 and k141_24_67 and k141_24_68 and k141_90_66) or (k141_68_513 and k141_68_514 and k141_68_515 and k141_68_516)
   Rhea 29891, 29892; MetaNetX MNXR100644

176. L-histidine reversible transport via proton symport (periplasm)
   H+ [periplasm] + L-Histidine [periplasm] => H+ [cytosol] + L-Histidine [cytosol]
   Genes: k141_24_47 or k141_66_13
   Rhea 37047, 37048; MetaNetX MNXR100645

177. L-homoserineserine efflux via proton symport
   H+ [periplasm] + L-Homoserine [cytosol] => H+ [cytosol] + L-Homoserine [periplasm]
   Genes: k141_102_16 or k141_115_25
   Rhea 29003, 29004; MetaNetX MNXR100676

178. 3-(3-hydroxyphenyl)propionate transport via proton symport, reversible (periplasm)
   3-(3-hydroxy-phenyl)propionate [periplasm] + H+ [periplasm] => 3-(3-hydroxy-phenyl)propionate [cytosol] + H+ [cytosol]
   Genes: k141_90_93
   Rhea 28907, 28908; MetaNetX MNXR100696

179. Hypoxanthine transport in via proton symport (periplasm)
   H+ [periplasm] + Hypoxanthine [periplasm] => H+ [cytosol] + Hypoxanthine [cytosol]
   Genes: k141_36_106 or k141_36_57
   MetaNetX MNXR100748

180. Hypoxanthine transport (periplasm)
   Hypoxanthine [periplasm] <=> Hypoxanthine [cytosol]
   Genes: k141_20_61 or k141_35_122
   MetaNetX MNXR100749

181. Isocitrate transport in via proton symport
   H+ [periplasm] + Isocitrate [periplasm] => H+ [cytosol] + Isocitrate [cytosol]
   Genes: k141_68_174
   MetaNetX MNXR100787

182. L-idonate transport via proton symport, reversible (periplasm), EC 3.6.3
   H+ [periplasm] + L-Idonate [periplasm] => H+ [cytosol] + L-Idonate [cytosol]
   Genes: k141_24_107
   Rhea 29571, 29572; MetaNetX MNXR100803

183. Indole transport via proton symport, irreversible (periplasm)
   H+ [periplasm] + Indole [periplasm] => H+ [cytosol] + Indole [cytosol]
   Genes: k141_90_196 or (k141_115_172 and k141_115_173) or (k141_115_172 and k141_65_47) or (k141_24_5 and k141_90_196) or (k141_115_172 and k141_115_173 and k141_65_47)
   Rhea 29227, 29228; MetaNetX MNXR100835

184. Indole transport via proton symport, reversible (periplasm)
   H+ [periplasm] + Indole [periplasm] => H+ [cytosol] + Indole [cytosol]
   Genes: k141_115_78
   Rhea 29227, 29228; MetaNetX MNXR100835

185. Na+/myo-inositol symporter (periplasm)
   Myo-Inositol [periplasm] + Sodium [periplasm] => Myo-Inositol [cytosol] + Sodium [cytosol]
   Genes: k141_36_73
   MetaNetX MNXR100840

186. Isethionate transport via ABC system (periplasm)
   ATP [cytosol] + H2O [cytosol] + Isethionic acid [periplasm] => ADP [cytosol] + H+ [cytosol] + Isethionic acid [cytosol] + Phosphate [cytosol]
   Genes: k141_88_88 or k141_90_102 or (k141_88_88 and k141_88_91) or (k141_90_102 and k141_90_103) or (k141_88_88 and k141_88_90 and k141_88_91) or (k141_90_101 and k141_90_102 and k141_90_103)
   MetaNetX MNXR100880

187. L-alanyl-D-glutamate transport in via proton symport (periplasm)
   L-alanine-D-glutamate [periplasm] + H+ [periplasm] => L-alanine-D-glutamate [cytosol] + H+ [cytosol]
   Genes: k141_20_124 or k141_24_26 or k141_33_35 or k141_59_154
   Rhea 35123, 35124; MetaNetX MNXR101004

188. L-alanyl-L-glutamate transport in via proton symport (periplasm)
   L-alanine-L-glutamate [periplasm] + H+ [periplasm] => L-alanine-L-glutamate [cytosol] + H+ [cytosol]
   Genes: k141_20_124 or k141_24_26 or k141_33_35 or k141_59_154
   Rhea 35131, 35132; MetaNetX MNXR101006

189. Lipoate transport via proton symport (periplasm)
   H+ [periplasm] + Lipoate [periplasm] => H+ [cytosol] + Lipoate [cytosol]
   MetaNetX MNXR101091

190. L-Lyxose transport via proton symport (periplasm)
   H+ [periplasm] + L-Lyxose [periplasm] => H+ [cytosol] + L-Lyxose [cytosol]
   Genes: k141_16_60
   MetaNetX MNXR101271

191. L-lactate reversible transport via proton symport (periplasm)
   H+ [periplasm] + L-Lactate [periplasm] => H+ [cytosol] + L-Lactate [cytosol]
   Genes: k141_111_3 or k141_30_23
   Rhea 29415, 29416; MetaNetX MNXR101277

192. D-Malate transport via proton symport (2 H) (periplasm)
   2 H+ [periplasm] + D-Malate [periplasm] => 2 H+ [cytosol] + D-Malate [cytosol]
   Genes: k141_60_12
   Rhea 28715, 28716; MetaNetX MNXR101340

193. Maltohexaose transport via ABC system (periplasm)
   ATP [cytosol] + H2O [cytosol] + Maltohexaose [periplasm] => ADP [cytosol] + H+ [cytosol] + Maltohexaose [cytosol] + Phosphate [cytosol]
   Genes: k141_20_25 and k141_20_26 and k141_20_27 and k141_20_28
   MetaNetX MNXR101353

194. Maltopentaose transport via ABC system (periplasm)
   ATP [cytosol] + H2O [cytosol] + Maltopentaose [periplasm] => ADP [cytosol] + H+ [cytosol] + Maltopentaose [cytosol] + Phosphate [cytosol]
   Genes: k141_20_25 and k141_20_26 and k141_20_27 and k141_20_28
   MetaNetX MNXR101355

195. Maltotriose transport via ABC system (periplasm), EC 3.6.3
   ATP [cytosol] + H2O [cytosol] + Maltotriose [periplasm] => ADP [cytosol] + H+ [cytosol] + Maltotriose [cytosol] + Phosphate [cytosol]
   Genes: k141_20_25 and k141_20_26 and k141_20_27 and k141_20_28
   MetaNetX MNXR101358

196. Maltotetraose transport via ABC system (periplasm), EC 3.6.3
   ATP [cytosol] + H2O [cytosol] + Maltotetraose [periplasm] => ADP [cytosol] + H+ [cytosol] + Maltotetraose [cytosol] + Phosphate [cytosol]
   Genes: k141_20_25 and k141_20_26 and k141_20_27 and k141_20_28
   MetaNetX MNXR101360

197. Maltose transport via ABC system (periplasm), EC 3.6.3.19
   ATP [cytosol] + H2O [cytosol] + Maltose [periplasm] => ADP [cytosol] + H+ [cytosol] + Maltose [cytosol] + Phosphate [cytosol]
   Genes: k141_20_25 and k141_20_26 and k141_20_27 and k141_20_28
   Rhea 22132, 22133; MetaNetX MNXR101362

198. Malate transport via proton symport (2 H) (periplasm)
   2 H+ [periplasm] + L-Malate [periplasm] => 2 H+ [cytosol] + L-Malate [cytosol]
   Genes: k141_60_12
   Rhea 29339, 29340; MetaNetX MNXR101370

199. Malate transport via proton symport (3 H) (periplasm)
   3 H+ [periplasm] + L-Malate [periplasm] => 3 H+ [cytosol] + L-Malate [cytosol]
   Genes: k141_20_116 or k141_20_131
   MetaNetX MNXR101371

200. Mannose-6-phosphate transport via phosphate antiport (periplasm)
   D-Mannose 6-phosphate [periplasm] + 2 Phosphate [cytosol] => D-Mannose 6-phosphate [cytosol] + 2 Phosphate [periplasm]
   Genes: k141_36_59
   MetaNetX MNXR101384

201. Methanol reversible transport via diffusion (periplasm)
   Methanol [periplasm] <=> Methanol [cytosol]
   Genes: none (spontaneous)
   Rhea 34871, 34872; MetaNetX MNXR101464

202. D-methionine transport via ABC system (periplasm)
   ATP [cytosol] + H2O [cytosol] + D-Methionine [periplasm] => ADP [cytosol] + H+ [cytosol] + D-Methionine [cytosol] + Phosphate [cytosol]
   Genes: (k141_119_6 and k141_119_7) or (k141_119_5 and k141_119_6 and k141_119_7)
   Rhea 29767, 29768; MetaNetX MNXR101472

203. 1-O-methyl-Beta-D-glucuronate transport via proton symport (periplasm)
   H+ [periplasm] + 1-O-methyl-Beta-D-glucuronate [periplasm] => H+ [cytosol] + 1-O-methyl-Beta-D-glucuronate [cytosol]
   Genes: k141_59_173

204. L-methionine S-oxide transport via ABC system (periplasm)
   ATP [cytosol] + H2O [cytosol] + L-Methionine Sulfoxide [periplasm] => ADP [cytosol] + H+ [cytosol] + L-Methionine Sulfoxide [cytosol] + Phosphate [cytosol]
   MetaNetX MNXR101482

205. L-methionine R-oxide transport via ABC system (periplasm)
   ATP [cytosol] + H2O [cytosol] + L-methionine-R-sulfoxide [periplasm] => ADP [cytosol] + H+ [cytosol] + L-methionine-R-sulfoxide [cytosol] + Phosphate [cytosol]
   MetaNetX MNXR138592

206. Magnesium transport in via proton symport (periplasm)
   H+ [periplasm] + Magnesium [periplasm] => H+ [cytosol] + Magnesium [cytosol]
   Genes: k141_115_35
   MetaNetX MNXR101553

207. S-methylmethionine permease (periplasm)
   H+ [periplasm] + S-Methyl-L-methionine [periplasm] => H+ [cytosol] + S-Methyl-L-methionine [cytosol]
   Genes: k141_68_377
   MetaNetX MNXR101658

208. Methanesulfonate transport via ABC system (periplasm)
   ATP [cytosol] + H2O [cytosol] + Methanesulfonate [periplasm] => ADP [cytosol] + H+ [cytosol] + Methanesulfonate [cytosol] + Phosphate [cytosol]
   Genes: k141_88_88 or k141_90_102 or (k141_88_88 and k141_88_91) or (k141_90_102 and k141_90_103) or (k141_88_88 and k141_88_90 and k141_88_91) or (k141_90_101 and k141_90_102 and k141_90_103)
   MetaNetX MNXR101741

209. Passive diffusion
   M-Xylene [periplasm] <=> M-Xylene [cytosol]
   MetaNetX MNXR101794

210. Nicotinic acid transport via proton symport  periplasm
   H+ [periplasm] + Nicotinate [periplasm] => H+ [cytosol] + Nicotinate [cytosol]
   Genes: k141_39_27
   MetaNetX MNXR101858

211. Ammonia transport out via proton antiport
   H+ [periplasm] + Ammonium [cytosol] => H+ [cytosol] + Ammonium [periplasm]
   Genes: k141_29_27

212. NMN permease (periplasm)
   NMN [periplasm] => NMN [cytosol]
   Genes: k141_68_602
   Rhea 28482, 28483; MetaNetX MNXR101972

213. Nitrate transport via ABC system (periplasm), EC 3.6.3.26
   ATP [cytosol] + H2O [cytosol] + Nitrate [periplasm] => ADP [cytosol] + H+ [cytosol] + Nitrate [cytosol] + Phosphate [cytosol]
   Genes: (k141_88_90 and k141_90_102) or (k141_88_91 and k141_90_103) or (k141_90_102 and k141_90_103)
   Rhea 13181, 13182; MetaNetX MNXR101991

214. Nitrate transport in via proton symport (periplasm)
   H+ [periplasm] + Nitrate [periplasm] => H+ [cytosol] + Nitrate [cytosol]
   Genes: k141_12_25
   MetaNetX MNXR101993

215. Oxaloacetate transport via proton symport 2 H  periplasm
   2 H+ [periplasm] + Oxaloacetate [periplasm] => 2 H+ [cytosol] + Oxaloacetate [cytosol]
   Genes: k141_60_12
   MetaNetX MNXR102101

216. Orotate transport via proton symport (2 H) (periplasm)
   2 H+ [periplasm] + Orotate [periplasm] => 2 H+ [cytosol] + Orotate [cytosol]
   Genes: k141_60_12
   Rhea 29347, 29348; MetaNetX MNXR102229

217. Phosphatidate transport via ABC system (n-C12:0, periplasm)
   ATP [cytosol] + H2O [cytosol] + 1,2-didodecanoyl-sn-glycerol 3-phosphate [cytosol] => ADP [cytosol] + H+ [cytosol] + 1,2-didodecanoyl-sn-glycerol 3-phosphate [periplasm] + Phosphate [cytosol]
   Genes: k141_88_110
   MetaNetX MNXR102304

218. Phosphatidate transport via ABC system (n-C14:0, periplasm)
   ATP [cytosol] + H2O [cytosol] + 1,2-ditetradecanoyl-sn-glycerol 3-phosphate [cytosol] => ADP [cytosol] + H+ [cytosol] + 1,2-ditetradecanoyl-sn-glycerol 3-phosphate [periplasm] + Phosphate [cytosol]
   Genes: k141_88_110
   MetaNetX MNXR102305

219. Phosphatidate transport via ABC system (n-C14:1, periplasm)
   ATP [cytosol] + H2O [cytosol] + 1,2-ditetradec-7-enoyl-sn-glycerol 3-phosphate [cytosol] => ADP [cytosol] + H+ [cytosol] + 1,2-ditetradec-7-enoyl-sn-glycerol 3-phosphate [periplasm] + Phosphate [cytosol]
   Genes: k141_88_110
   MetaNetX MNXR102306

220. Phosphatidate transport via ABC system (n-C16:0, periplasm)
   ATP [cytosol] + H2O [cytosol] + 1,2-dihexadecanoyl-sn-glycerol 3-phosphate [cytosol] => ADP [cytosol] + H+ [cytosol] + 1,2-dihexadecanoyl-sn-glycerol 3-phosphate [periplasm] + Phosphate [cytosol]
   Genes: k141_88_110
   MetaNetX MNXR102307

221. Phosphatidate transport via ABC system (n-C16:1, periplasm)
   ATP [cytosol] + H2O [cytosol] + 1,2-dihexadec-9-enoyl-sn-glycerol 3-phosphate [cytosol] => ADP [cytosol] + H+ [cytosol] + 1,2-dihexadec-9-enoyl-sn-glycerol 3-phosphate [periplasm] + Phosphate [cytosol]
   Genes: k141_88_110
   MetaNetX MNXR102308

222. Phosphatidate transport via ABC system (n-C18:0, periplasm)
   ATP [cytosol] + H2O [cytosol] + 1,2-dioctadecanoyl-sn-glycerol 3-phosphate [cytosol] => ADP [cytosol] + H+ [cytosol] + 1,2-dioctadecanoyl-sn-glycerol 3-phosphate [periplasm] + Phosphate [cytosol]
   Genes: k141_88_110
   MetaNetX MNXR102309

223. Phosphatidate transport via ABC system (n-C18:1, periplasm)
   ATP [cytosol] + H2O [cytosol] + 1,2-dioctadec-11-enoyl-sn-glycerol 3-phosphate [cytosol] => ADP [cytosol] + H+ [cytosol] + 1,2-dioctadec-11-enoyl-sn-glycerol 3-phosphate [periplasm] + Phosphate [cytosol]
   Genes: k141_88_110
   MetaNetX MNXR102310

224. Phenylacetic acid transport via sodium symport MSF
   Sodium [periplasm] + Phenylacetic acid [periplasm] <=> Sodium [cytosol] + Phenylacetic acid [cytosol]
   Genes: k141_20_64
   MetaNetX MNXR102322

225. Phosphatidylethanolamine transport via ABC system (n-C12:0, periplasm)
   ATP [cytosol] + H2O [cytosol] + Phosphatidylethanolamine (didodecanoyl, n-C12:0) [cytosol] => ADP [cytosol] + H+ [cytosol] + Phosphatidylethanolamine (didodecanoyl, n-C12:0) [periplasm] + Phosphate [cytosol]
   Genes: k141_88_110
   MetaNetX MNXR102441

226. Phosphatidylethanolamine transport via ABC system (n-C14:0, periplasm)
   ATP [cytosol] + H2O [cytosol] + Phosphatidylethanolamine (ditetradecanoyl, n-C14:0) [cytosol] => ADP [cytosol] + H+ [cytosol] + Phosphatidylethanolamine (ditetradecanoyl, n-C14:0) [periplasm] + Phosphate [cytosol]
   Genes: k141_88_110
   MetaNetX MNXR102442

227. Phosphatidylethanolamine transport via ABC system (n-C14:1, periplasm)
   ATP [cytosol] + H2O [cytosol] + Phosphatidylethanolamine (ditetradec-7-enoyl, n-C14:1) [cytosol] => ADP [cytosol] + H+ [cytosol] + Phosphatidylethanolamine (ditetradec-7-enoyl, n-C14:1) [periplasm] + Phosphate [cytosol]
   Genes: k141_88_110
   MetaNetX MNXR102443

228. Phosphatidylethanolamine transport via ABC system (n-C16:0, periplasm)
   ATP [cytosol] + H2O [cytosol] + Phosphatidylethanolamine (dihexadecanoyl, n-C16:0) [cytosol] => ADP [cytosol] + H+ [cytosol] + Phosphatidylethanolamine (dihexadecanoyl, n-C16:0) [periplasm] + Phosphate [cytosol]
   Genes: k141_88_110
   MetaNetX MNXR102444

229. Phosphatidylethanolamine transport via ABC system (n-C16:1, periplasm)
   ATP [cytosol] + H2O [cytosol] + Phosphatidylethanolamine (dihexadec-9enoyl, n-C16:1) [cytosol] => ADP [cytosol] + H+ [cytosol] + Phosphatidylethanolamine (dihexadec-9enoyl, n-C16:1) [periplasm] + Phosphate [cytosol]
   Genes: k141_88_110
   MetaNetX MNXR102445

230. Phosphatidylethanolamine transport via ABC system (n-C18:0, periplasm)
   ATP [cytosol] + H2O [cytosol] + Phosphatidylethanolamine (dioctadecanoyl, n-C18:0) [cytosol] => ADP [cytosol] + H+ [cytosol] + Phosphatidylethanolamine (dioctadecanoyl, n-C18:0) [periplasm] + Phosphate [cytosol]
   Genes: k141_88_110
   MetaNetX MNXR102450

231. Phosphatidylethanolamine transport via ABC system (n-C18:1, periplasm)
   ATP [cytosol] + H2O [cytosol] + Phosphatidylethanolamine (dioctadec-11-enoyl, n-C18:1) [cytosol] => ADP [cytosol] + H+ [cytosol] + Phosphatidylethanolamine (dioctadec-11-enoyl, n-C18:1) [periplasm] + Phosphate [cytosol]
   Genes: k141_88_110
   MetaNetX MNXR102459

232. Phosphoenolpyruvate phosphate antiporter periplasm
   Phosphoenolpyruvate [periplasm] + Phosphate [cytosol] => Phosphoenolpyruvate [cytosol] + Phosphate [periplasm]
   Genes: k141_68_453
   MetaNetX MNXR102490

233. N-Acetyl-D-glucosamine transport via PEP:Pyr PTS  (periplasm)
   N-Acetyl-D-glucosamine [periplasm] + Phosphoenolpyruvate [cytosol] => N-Acetyl-D-glucosamine 6-phosphate [cytosol] + Pyruvate [cytosol]
   Genes: (k141_131_103 and k141_63_12) or (k141_131_103 and k141_63_12 and k141_63_13) or (k141_29_94 and k141_63_12 and k141_63_14) or (k141_29_94 and k141_63_12 and k141_63_13 and k141_63_14)
   MetaNetX MNXR95253

234. N-acetyl-D-mannosamine transport via PTS  (periplasm)
   N-Acetyl-D-mannosamine [periplasm] + Phosphoenolpyruvate [cytosol] => N-Acetyl-D-mannosamine 6-phosphate [cytosol] + Pyruvate [cytosol]
   Genes: (k141_63_12 and k141_68_24 and k141_68_25 and k141_68_26) or (k141_63_12 and k141_63_13 and k141_68_24 and k141_68_25 and k141_68_26)
   MetaNetX MNXR95275

235. N-acetylmuramate transport via PEP:Pyr PTS (periplasm)
   N-Acetylmuramate [periplasm] + Phosphoenolpyruvate [cytosol] => N-acetylmuramate 6-phosphate [cytosol] + Pyruvate [cytosol]
   Genes: (k141_63_12 and k141_63_13 and k141_63_14) or (k141_63_12 and k141_63_13 and k141_63_14 and k141_63_25)
   MetaNetX MNXR95278

236. Arbutin transport via PEP:Pyr PTS (periplasm)
   Arbutin [periplasm] + Phosphoenolpyruvate [cytosol] => Arbutin 6-phosphate [cytosol] + Pyruvate [cytosol]
   Genes: (k141_36_114 and k141_63_12 and k141_63_13) or (k141_4_56 and k141_63_12 and k141_63_13) or (k141_4_57 and k141_63_12 and k141_63_13)
   Rhea 34943, 34944; MetaNetX MNXR95932

237. L-ascorbate transport via PEP:Pyr PTS (periplasm)
   L-Ascorbate [periplasm] + Phosphoenolpyruvate [cytosol] => L-ascorbate-6-phosphate [cytosol] + Pyruvate [cytosol]
   Genes: (k141_127_47 and k141_127_48 and k141_63_12 and k141_63_13) or (k141_127_46 and k141_127_47 and k141_127_48 and k141_63_12 and k141_63_13)
   MetaNetX MNXR138069

238. Cellobiose transport via PEPPyr PTS
   Cellobiose [extracellular space] + Phosphoenolpyruvate [cytosol] => 6-Phospho-beta-D-glucosyl-(1,4)-D-glucose [cytosol] + Pyruvate [cytosol]
   Genes: k141_63_13 or (k141_59_51 and k141_63_13) or (k141_4_57 and k141_63_12 and k141_63_13) or (k141_59_50 and k141_59_52 and k141_63_13) or (k141_59_286 and k141_59_51 and k141_59_52 and k141_63_13) or (k141_59_288 and k141_59_50 and k141_59_51 and k141_63_13) or (k141_59_50 and k141_59_51 and k141_59_52 and k141_63_13) or (k141_59_50 and k141_59_51 and k141_59_52 and k141_63_12 and k141_63_13)
   MetaNetX MNXR96586

239. Chitobiose transport via PEP:Pyr PTS (periplasm)
   N,N'-diacetylchitobiose [periplasm] + Phosphoenolpyruvate [cytosol] => Diacetylchitobiose-6-phosphate [cytosol] + Pyruvate [cytosol]
   Genes: k141_63_13 or (k141_59_50 and k141_59_51 and k141_59_52 and k141_63_12 and k141_63_13)
   MetaNetX MNXR138170

240. Fructose transport via PEP:Pyr PTS (f6p generating) (periplasm)
   D-Fructose [periplasm] + Phosphoenolpyruvate [cytosol] => D-Fructose 6-phosphate [cytosol] + Pyruvate [cytosol]
   Genes: (k141_63_12 and k141_68_24 and k141_68_25 and k141_68_26) or (k141_63_12 and k141_63_13 and k141_68_24 and k141_68_25 and k141_68_26)
   MetaNetX MNXR99662

241. D-fructose transport via PEP:Pyr PTS (periplasm)
   D-Fructose [periplasm] + Phosphoenolpyruvate [cytosol] => D-Fructose 1-phosphate [cytosol] + Pyruvate [cytosol]
   Genes: (k141_63_13 and k141_68_388) or (k141_63_12 and k141_68_388 and k141_68_390) or (k141_63_12 and k141_63_13 and k141_68_388 and k141_68_390)
   MetaNetX MNXR99661

242. Galactitol transport via PEP:Pyr PTS (periplasm)
   Galactitol [periplasm] + Phosphoenolpyruvate [cytosol] => Galactitol 1-phosphate [cytosol] + Pyruvate [cytosol]
   Genes: (k141_63_12 and k141_63_13 and k141_68_314 and k141_68_315) or (k141_63_12 and k141_63_13 and k141_68_313 and k141_68_314 and k141_68_315)
   MetaNetX MNXR100018

243. D-glucosamine transport via PEP:Pyr PTS (periplasm)
   D-Glucosamine [periplasm] + Phosphoenolpyruvate [cytosol] => D-Glucosamine 6-phosphate [cytosol] + Pyruvate [cytosol]
   Genes: (k141_63_12 and k141_68_24 and k141_68_25 and k141_68_26) or (k141_63_12 and k141_63_13 and k141_68_24 and k141_68_25 and k141_68_26)
   MetaNetX MNXR100034

244. D-glucose transport via PEP:Pyr PTS (periplasm)
   D-Glucose [periplasm] + Phosphoenolpyruvate [cytosol] => D-Glucose 6-phosphate [cytosol] + Pyruvate [cytosol]
   Genes: (k141_63_12 and k141_63_14) or (k141_29_94 and k141_63_12 and k141_63_14) or (k141_63_12 and k141_63_13 and k141_63_14) or (k141_29_94 and k141_63_12 and k141_63_13 and k141_63_14) or (k141_59_168 and k141_63_12 and k141_63_13 and k141_63_14) or (k141_63_12 and k141_68_24 and k141_68_25 and k141_68_26) or (k141_63_12 and k141_63_13 and k141_68_24 and k141_68_25 and k141_68_26)
   MetaNetX MNXR100237

245. Maltose transport via PEP:Pyr PTS (periplasm)
   Maltose [periplasm] + Phosphoenolpyruvate [cytosol] => Maltose 6'-phosphate [cytosol] + Pyruvate [cytosol]
   Genes: (k141_63_12 and k141_63_14) or (k141_63_12 and k141_63_13 and k141_63_14) or (k141_59_168 and k141_63_12 and k141_63_13 and k141_63_14)
   MetaNetX MNXR101363

246. 2-O-alpha-mannosyl-D-glycerate transport via PEP:Pyr PTS (periplasm)
   2(alpha-D-Mannosyl)-D-glycerate [periplasm] + Phosphoenolpyruvate [cytosol] => 2(alpha-D-Mannosyl-6-phosphate)-D-glycerate [cytosol] + Pyruvate [cytosol]
   Genes: k141_33_13 and k141_63_12 and k141_63_13
   MetaNetX MNXR101394

247. D-mannose transport via PEP:Pyr PTS (periplasm)
   D-Mannose [periplasm] + Phosphoenolpyruvate [cytosol] => D-Mannose 6-phosphate [cytosol] + Pyruvate [cytosol]
   Genes: (k141_63_12 and k141_68_24 and k141_68_25 and k141_68_26) or (k141_63_12 and k141_63_13 and k141_68_24 and k141_68_25 and k141_68_26)
   MetaNetX MNXR101401

248. Mannitol transport via PEP:Pyr PTS (periplasm)
   D-Mannitol [periplasm] + Phosphoenolpyruvate [cytosol] => D-Mannitol 1-phosphate [cytosol] + Pyruvate [cytosol]
   Genes: (k141_111_10 and k141_63_12) or (k141_111_10 and k141_63_12 and k141_63_13) or (k141_35_174 and k141_35_175 and k141_63_12 and k141_63_13) or (k141_4_68 and k141_4_69 and k141_4_71 and k141_63_12 and k141_63_13)
   MetaNetX MNXR101677

249. D-sorbitol transport via PEP:Pyr PTS (periplasm)
   Phosphoenolpyruvate [cytosol] + D-Sorbitol [periplasm] => Pyruvate [cytosol] + D-Sorbitol 6-phosphate [cytosol]
   Genes: k141_4_68 and k141_4_69 and k141_4_71 and k141_63_12 and k141_63_13
   MetaNetX MNXR104290

250. Sucrose transport via PEP:Pyr  (periplasm)
   Phosphoenolpyruvate [cytosol] + Sucrose [periplasm] => Pyruvate [cytosol] + Sucrose 6-phosphate [cytosol]
   Genes: k141_85_32 or (k141_63_12 and k141_63_13 and k141_63_14) or (k141_63_12 and k141_63_13 and k141_63_14 and k141_63_25)
   MetaNetX MNXR104643

251. D Tagatose transport via PEPPyr PTS periplasm
   Phosphoenolpyruvate [cytosol] + D-Tagatose [periplasm] => Pyruvate [cytosol] + D-Tagatose-1-phosphate [cytosol]
   Genes: k141_63_13 and k141_68_388 and k141_68_390
   MetaNetX MNXR104711

252. Trehalose transport via PEP:Pyr PTS (periplasm), EC 2.7.1.69
   Phosphoenolpyruvate [cytosol] + Trehalose [periplasm] => Pyruvate [cytosol] + Alpha,alpha'-Trehalose 6-phosphate [cytosol]
   Genes: k141_36_76 or (k141_63_12 and k141_63_13 and k141_63_14) or (k141_63_12 and k141_63_14 and k141_85_32) or (k141_63_12 and k141_63_13 and k141_63_14 and k141_85_32)
   MetaNetX MNXR104931

253. Phosphatidylglycerol transport via ABC system (n-C12:0, periplasm)
   ATP [cytosol] + H2O [cytosol] + Phosphatidylglycerol (didodecanoyl, n-C12:0) [cytosol] => ADP [cytosol] + H+ [cytosol] + Phosphatidylglycerol (didodecanoyl, n-C12:0) [periplasm] + Phosphate [cytosol]
   Genes: k141_88_110
   MetaNetX MNXR102516

254. Phosphatidylglycerol transport via ABC system (n-C14:0, periplasm)
   ATP [cytosol] + H2O [cytosol] + Phosphatidylglycerol (ditetradecanoyl, n-C14:0) [cytosol] => ADP [cytosol] + H+ [cytosol] + Phosphatidylglycerol (ditetradecanoyl, n-C14:0) [periplasm] + Phosphate [cytosol]
   Genes: k141_88_110
   MetaNetX MNXR102517

255. Phosphatidylglycerol transport via ABC system (n-C14:1, periplasm)
   ATP [cytosol] + H2O [cytosol] + Phosphatidylglycerol (ditetradec-7-enoyl, n-C14:1) [cytosol] => ADP [cytosol] + H+ [cytosol] + Phosphatidylglycerol (ditetradec-7-enoyl, n-C14:1) [periplasm] + Phosphate [cytosol]
   Genes: k141_88_110
   MetaNetX MNXR102518

256. Phosphatidylglycerol transport via ABC system (n-C16:0, periplasm)
   ATP [cytosol] + H2O [cytosol] + Phosphatidylglycerol (dihexadecanoyl, n-C16:0) [cytosol] => ADP [cytosol] + H+ [cytosol] + Phosphatidylglycerol (dihexadecanoyl, n-C16:0) [periplasm] + Phosphate [cytosol]
   Genes: k141_88_110
   MetaNetX MNXR102519

257. Phosphatidylglycerol transport via ABC system (n-C16:1, periplasm)
   ATP [cytosol] + H2O [cytosol] + Phosphatidylglycerol (dihexadec-9-enoyl, n-C16:1) [cytosol] => ADP [cytosol] + H+ [cytosol] + Phosphatidylglycerol (dihexadec-9-enoyl, n-C16:1) [periplasm] + Phosphate [cytosol]
   Genes: k141_88_110
   MetaNetX MNXR102520

258. Phosphatidylglycerol transport via ABC system (n-C18:0, periplasm)
   ATP [cytosol] + H2O [cytosol] + Phosphatidylglycerol (dioctadecanoyl, n-C18:0) [cytosol] => ADP [cytosol] + H+ [cytosol] + Phosphatidylglycerol (dioctadecanoyl, n-C18:0) [periplasm] + Phosphate [cytosol]
   Genes: k141_88_110
   MetaNetX MNXR102521

259. Phosphatidylglycerol transport via ABC system (n-C18:1, periplasm)
   ATP [cytosol] + H2O [cytosol] + Phosphatidylglycerol (dioctadec-11-enoyl, n-C18:1) [cytosol] => ADP [cytosol] + H+ [cytosol] + Phosphatidylglycerol (dioctadec-11-enoyl, n-C18:1) [periplasm] + Phosphate [cytosol]
   Genes: k141_88_110
   MetaNetX MNXR102524

260. Phosphatidylglycerophosphate transport via ABC system (n-C12:0, periplasm)
   ATP [cytosol] + H2O [cytosol] + Phosphatidylglycerophosphate (didodecanoyl, n-C12:0) [cytosol] => ADP [cytosol] + H+ [cytosol] + Phosphatidylglycerophosphate (didodecanoyl, n-C12:0) [periplasm] + Phosphate [cytosol]
   Genes: k141_88_110
   MetaNetX MNXR102550

261. Phosphatidylglycerophosphate transport via ABC system (n-C14:0, periplasm)
   ATP [cytosol] + H2O [cytosol] + Phosphatidylglycerophosphate (ditetradecanoyl, n-C14:0) [cytosol] => ADP [cytosol] + H+ [cytosol] + Phosphatidylglycerophosphate (ditetradecanoyl, n-C14:0) [periplasm] + Phosphate [cytosol]
   Genes: k141_88_110
   MetaNetX MNXR102551

262. Phosphatidylglycerophosphate transport via ABC system (n-C14:1, periplasm)
   ATP [cytosol] + H2O [cytosol] + Phosphatidylglycerophosphate (ditetradec-7-enoyl, n-C14:1) [cytosol] => ADP [cytosol] + H+ [cytosol] + Phosphatidylglycerophosphate (ditetradec-7-enoyl, n-C14:1) [periplasm] + Phosphate [cytosol]
   Genes: k141_88_110
   MetaNetX MNXR102552

263. Phosphatidylglycerophosphate transport via ABC system (n-C16:0, periplasm)
   ATP [cytosol] + H2O [cytosol] + Phosphatidylglycerophosphate (dihexadecanoyl, n-C16:0) [cytosol] => ADP [cytosol] + H+ [cytosol] + Phosphatidylglycerophosphate (dihexadecanoyl, n-C16:0) [periplasm] + Phosphate [cytosol]
   Genes: k141_88_110
   MetaNetX MNXR102553

264. Phosphatidylglycerophosphate transport via ABC system (n-C16:1, periplasm)
   ATP [cytosol] + H2O [cytosol] + Phosphatidylglycerophosphate (dihexadec-9-enoyl, n-C16:1) [cytosol] => ADP [cytosol] + H+ [cytosol] + Phosphatidylglycerophosphate (dihexadec-9-enoyl, n-C16:1) [periplasm] + Phosphate [cytosol]
   Genes: k141_88_110
   MetaNetX MNXR102554

265. Phosphatidylglycerophosphate transport via ABC system (n-C18:0, periplasm)
   ATP [cytosol] + H2O [cytosol] + Phosphatidylglycerophosphate (dioctadecanoyl, n-C18:0) [cytosol] => ADP [cytosol] + H+ [cytosol] + Phosphatidylglycerophosphate (dioctadecanoyl, n-C18:0) [periplasm] + Phosphate [cytosol]
   Genes: k141_88_110
   MetaNetX MNXR102555

Subsystem: Transport, Inner Membrane